Transport, extracellular in Nevskia ramosa DSM 11499
Subsystem of EMBL GEMs Nevskia ramosa DSM 11499, a genome-scale metabolic model of Nevskia ramosa DSM 11499. It holds 26 reactions and 10 genes.
The model file names no subsystems; reactions are grouped by the subsystem or pathway that their identifiers have in BiGG, VMH, KEGG or MetaCyc, so a group may be only a fragment of its pathway.

1. Acetoacetate transport via proton symport
   Acetoacetate [extracellular space] + H+ [extracellular space] <-> Acetoacetate [cytosol] + H+ [cytosol]
   Genes: WP_022977224.1

2. Acetaldehyde reversible transport
   Acetaldehyde [extracellular space] <-> Acetaldehyde [cytosol]
   Genes: none (spontaneous)

3. L alanine reversible transport via proton symport
   L-Alanine [extracellular space] + H+ [extracellular space] <-> L-Alanine [cytosol] + H+ [cytosol]
   Genes: WP_022978199.1

4. L arganine reversible transport via proton symport
   L-Arginine [extracellular space] + H+ [extracellular space] -> L-Arginine [cytosol] + H+ [cytosol]
   Genes: WP_022978200.1

5. Aspartate transport via proton symport (2 H)
   L-Aspartate [extracellular space] + 2 H+ [extracellular space] -> L-Aspartate [cytosol] + 2 H+ [cytosol]
   Genes: WP_022976473.1

6. Butyrate transport via proton symport, reversible
   Butyrate (n-C4:0) [extracellular space] + H+ [extracellular space] <-> Butyrate (n-C4:0) [cytosol] + H+ [cytosol]
   Genes: WP_022977224.1

7. Benzoate transport (diffusion)
   Benzoate [extracellular space] <-> Benzoate [cytosol]
   Genes: none (spontaneous)

8. CO2 transporter via diffusion
   CO2 [extracellular space] <-> CO2 [cytosol]
   Genes: none (spontaneous)

9. Fumarate transport via proton symport (2 H)
   Fumarate [extracellular space] + 2 H+ [extracellular space] -> Fumarate [cytosol] + 2 H+ [cytosol]
   Genes: WP_022976473.1

10. D-glucose transport in via proton symport
   D-Glucose [extracellular space] + H+ [extracellular space] -> D-Glucose [cytosol] + H+ [cytosol]
   Genes: WP_022976993.1

11. Glyceraldehyde facilitated diffusion
   D-Glyceraldehyde [extracellular space] <-> D-Glyceraldehyde [cytosol]
   Genes: WP_028475762.1

12. Glycerol transport via channel
   Glycerol [cytosol] <-> Glycerol [extracellular space]
   Genes: WP_028475762.1

13. Guanosine transport in via proton symport
   Guanosine [extracellular space] + H+ [extracellular space] -> Guanosine [cytosol] + H+ [cytosol]

14. H2O transport via diffusion
   H2O [extracellular space] <-> H2O [cytosol]
   Genes: none (spontaneous)

15. H2St
   Hydrogen sulfide [extracellular space] <-> Hydrogen sulfide [cytosol]
   Genes: none (spontaneous)

16. Potassium reversible transport  via proton symport
   H+ [extracellular space] + Potassium [extracellular space] -> H+ [cytosol] + Potassium [cytosol]
   Genes: WP_033417603.1 or WP_051144522.1

17. Lactose transport via proton symport
   H+ [extracellular space] + Lactose [extracellular space] <-> H+ [cytosol] + Lactose [cytosol]

18. Malate transport via proton symport (2 H)
   2 H+ [extracellular space] + L-Malate [extracellular space] -> 2 H+ [cytosol] + L-Malate [cytosol]
   Genes: WP_022976473.1

19. Ammonia reversible transport
   Ammonium [extracellular space] <-> Ammonium [cytosol]
   Genes: WP_022976258.1 (can also be spontaneous)

20. NO transport (diffusion)
   Nitric oxide [extracellular space] <-> Nitric oxide [cytosol]

21. O2 transport  diffusion
   O2 [extracellular space] <-> O2 [cytosol]
   Genes: none (spontaneous)

22. Phosphate reversible transport via symport
   H+ [extracellular space] + Phosphate [extracellular space] <-> H+ [cytosol] + Phosphate [cytosol]
   Genes: WP_033417298.1

23. Pyridoxine transport via diffusion
   Pyridoxine [extracellular space] <-> Pyridoxine [cytosol]

24. Spermidine transport out via proton antiport
   Spermidine [cytosol] + H+ [extracellular space] -> H+ [cytosol] + Spermidine [extracellular space]

25. Succinate transport via proton symport (2 H)
   2 H+ [extracellular space] + Succinate [extracellular space] -> 2 H+ [cytosol] + Succinate [cytosol]
   Genes: WP_022976473.1

26. Urea transport via facilitate diffusion
   Urea [extracellular space] <-> Urea [cytosol]
   Genes: WP_028475762.1